One subsystem of Model Exported from COBRA Toolbox (emilpaulitz/PCM), a genome-scale metabolic model of an organism or community that the file does not name: 3 reactions and 4 genes.

- 2 Glutathione + Adenosine 5-phosphosulfate => Adenosine 5-monophosphate + 2 H+, proton + Sulfite + Glutathione disulfide in the chloroplast. APS reductase (EC 1.8.4.9), encoded by LOC116246043.
- Adenosine 5-triphosphate + Sulfate + H+, proton => Diphosphate, Pyrophosphate + Adenosine 5-phosphosulfate in the chloroplast. ATP sulfurylase (EC 2.7.7.4), encoded by LOC116245684 or lcl_NC_045138.2_prot_XP_031473053.1_1674.
- 7 H+, proton + Sulfite + 6 Reduced ferredoxin => 3 H2O, water + 6 Oxidized ferredoxin + Hydrosulfide in the chloroplast. SO3 reductase (EC 1.8.7.1), encoded by LOC116256045.

Genes: LOC116246043, LOC116245684, lcl_NC_045138.2_prot_XP_031473053.1_1674, LOC116256045

Subsystem: sulfur assimilation